One subsystem of ecModel (SysBioChalmers/EnzymeConstrained_humanModels), a genome-scale metabolic model of Homo sapiens: 16 reactions and 13 genes.

1. (arm)
   FAD + H2O → pmet_HMR_6509  (cytosol)
   Genes: ENPP3 or ENPP1

2. (No1)
   4.2735e-07 prot_O14638 [extracellular] + pmet_HMR_6509 [cytosol] → AMP [cytosol] + FMN [cytosol] + 2 H+ [cytosol]
   Genes: ENPP3

3. (arm)
   FMN + H2O → pmet_HMR_6507  (cytosol)
   Genes: ACP3 or ACP5 or ACP4 or ACP1 or PXYLP1 or ACP6 or ACP7

4. (No1)
   9.6117e-07 prot_P15309 [extracellular] + pmet_HMR_6507 [cytosol] → Pi [cytosol] + riboflavin [cytosol]
   Genes: ACP3

5. (No1)
   ATP [cytosol] + riboflavin [cytosol] + 0.0027778 prot_Q969G6 [extracellular] → ADP [cytosol] + FMN [cytosol] + H+ [cytosol]
   Genes: RFK

6. (arm)
   ATP + FMN + H+ → pmet_HMR_6508  (cytosol)
   Genes: FLAD1 or LENEP

7. (No1)
   pmet_HMR_6508 [cytosol] + 3.7534e-05 prot_Q8NFF5 [extracellular] → FAD [cytosol] + PPi [cytosol]
   Genes: FLAD1

8. (No2)
   pmet_HMR_6508 [cytosol] + 3.7534e-05 prot_Q9Y5L5 [extracellular] → FAD [cytosol] + PPi [cytosol]
   Genes: LENEP

9. (No2)
   1.1574e-06 prot_P13686 [extracellular] + pmet_HMR_6507 [cytosol] → Pi [cytosol] + riboflavin [cytosol]
   Genes: ACP5

10. (No3)
   1.1574e-06 prot_Q9BZG2 [extracellular] + pmet_HMR_6507 [cytosol] → Pi [cytosol] + riboflavin [cytosol]
   Genes: ACP4

11. (No4)
   1.0767e-06 prot_P24666 [extracellular] + pmet_HMR_6507 [cytosol] → Pi [cytosol] + riboflavin [cytosol]
   Genes: ACP1

12. (No5)
   0.00033793 prot_Q8TE99 [extracellular] + pmet_HMR_6507 [cytosol] → Pi [cytosol] + riboflavin [cytosol]
   Genes: PXYLP1

13. (No6)
   1.1574e-06 prot_Q9NPH0 [extracellular] + pmet_HMR_6507 [cytosol] → Pi [cytosol] + riboflavin [cytosol]
   Genes: ACP6

14. (No7)
   1.1574e-06 prot_Q6ZNF0 [extracellular] + pmet_HMR_6507 [cytosol] → Pi [cytosol] + riboflavin [cytosol]
   Genes: ACP7

15. (No2)
   4.2735e-07 prot_P22413 [extracellular] + pmet_HMR_6509 [cytosol] → AMP [cytosol] + FMN [cytosol] + 2 H+ [cytosol]
   Genes: ENPP1

16. (No1)
   FAD [cytosol] + H+ [cytosol] + NADPH [cytosol] + 0.00092593 prot_P30043 [extracellular] → FADH2 [cytosol] + NADP+ [cytosol]
   Genes: BLVRB

Subsystem: Riboflavin metabolism